HOT1A3_NCBI_EC_numbers_gapfill_model_SEED_model (wosnat/HOT1A3-model): D-Glutamine and D-glutamate metabolism
Organism: an organism or community that the file does not name
4 reactions and 3 genes.
The model file names no subsystems; reactions are grouped by the subsystem or pathway that their identifiers have in BiGG, VMH, KEGG or MetaCyc, so a group may be only a fragment of its pathway.

1. UDP-N-acetylmuramate:L-alanine ligase (ADP-forming) (rxn02286_c0), EC 6.3.2.8
   ATP + L-Alanine + UDP-MurNAc -> ADP + Phosphate + H+ + UDP-N-acetylmuramoyl-L-alanine  (cytosol_0)
   Genes: ACZ81_RS14760

2. UDP-N-acetylmuramoyl-L-alanine:D-glutamate ligase(ADP-forming) (rxn02008_c0), EC 6.3.2.9
   ATP + D-Glutamate + UDP-N-acetylmuramoyl-L-alanine -> ADP + Phosphate + H+ + UDP-N-acetylmuramoyl-L-alanyl-D-glutamate  (cytosol_0)
   Genes: ACZ81_RS14775

3. D-Glutamine amidohydrolase (rxn01153_c0), EC 3.5.1.2, 3.5.1.35, 3.5.1.38
   H2O + D-Glutamine <-> NH3 + D-Glutamate  (cytosol_0)
   Genes: ACZ81_RS13670

4. glutamate racemase (rxn00193_c0), EC 5.1.1.3
   L-Glutamate -> D-Glutamate  (cytosol_0)
   Genes: unknown gene